Pathway: Monobactam biosynthesis - Nitratidesulfovibrio vulgaris Hildenborough
KEGG pathway dvu00261
Organism: Nitratidesulfovibrio vulgaris Hildenborough (Prokaryotes > Bacteria > Thermodesulfobacteriota > Nitratidesulfovibrio)
Derived from the reference map by orthology, which does not show that the pathway is active here.
Class: Metabolism > Biosynthesis of other secondary metabolites

Monobactams are beta-lactam antibiotics containing a monocyclic beta-lactam nucleus, which is structurally different from penicillin and cephalosporin core structures with another fused ring. This diagram shows biosynthesis of nocardicin A, a naturally occurring monobactam, via the pentapeptide formed by condensation of L-4-hydroxyphenylglycine (L-pHPG), L-arginine and L-serine. Other naturally occurring monobactams are also shown but the biosynthetic pathway is not yet fully characterized. Sulfazecin and other 3-aminomonobactamic acid derivatives are derived from serine or threonine, and tabtoxinine-beta-lactam is a phytotoxin. Aztreonam, a synthetic monobactam originally isolated as SQ 26,180 from Chromobacterium violaceum, is the first clinically used monobactam.

Reactions
- L-Aspartate => 4-Phospho-L-aspartate. ATP + L-Aspartate <=> ADP + 4-Phospho-L-aspartate (R00480, EC 2.7.2.4). Catalysed by aspartate kinase: DVU_1913.
- Sulfate => Adenylyl sulfate. ATP + Sulfate <=> Diphosphate + Adenylyl sulfate (R00529, EC 2.7.7.4). Catalysed by sulfate adenylyltransferase: sat (DVU_1295).
- Pyruvate + L-Aspartate 4-semialdehyde => (2S,4S)-4-Hydroxy-2,3,4,5-tetrahydrodipicolinate. L-Aspartate 4-semialdehyde + Pyruvate <=> (2S,4S)-4-Hydroxy-2,3,4,5-tetrahydrodipicolinate + H2O (R10147, EC 4.3.3.7). Catalysed by 4-hydroxy-tetrahydrodipicolinate synthase: dapA (DVU_1868).
- (2S,4S)-4-Hydroxy-2,3,4,5-tetrahydrodipicolinate => 2,3,4,5-Tetrahydrodipicolinate. 2,3,4,5-Tetrahydrodipicolinate + NAD+ + H2O <=> (2S,4S)-4-Hydroxy-2,3,4,5-tetrahydrodipicolinate + NADH + H+ (R04198, EC 1.17.1.8). Catalysed by 4-hydroxy-tetrahydrodipicolinate reductase: dapB (DVU_1609).
- (2S,4S)-4-Hydroxy-2,3,4,5-tetrahydrodipicolinate => 2,3,4,5-Tetrahydrodipicolinate. 2,3,4,5-Tetrahydrodipicolinate + NADP+ + H2O <=> (2S,4S)-4-Hydroxy-2,3,4,5-tetrahydrodipicolinate + NADPH + H+ (R04199, EC 1.17.1.8). Catalysed by 4-hydroxy-tetrahydrodipicolinate reductase: dapB.

Other genes on the map
- asd (DVU_3048): aspartate-semialdehyde dehydrogenase [K00133; EC 1.2.1.11]
